One subsystem of Path2Models BMID000000142485, a genome-scale metabolic model of Mycoplasma mycoides subsp. mycoides SC (strain Gladysdale): 1 reaction and 1 gene.
The model assigns no subsystems; reactions are grouped by the KEGG pathway of their KEGG reaction, so a group may be only a fragment of its pathway. Arrows are two-way because the pipeline did not curate directions.

1. sedoheptulose-7-phosphate:D-glyceraldehyde-3-phosphate glycolaldehydetransferase, EC 2.2.1.-, 2.2.1.1
   sedoheptulose 7-phosphate(2-) + 1-deoxy-1-imino-D-erythrose 4-phosphate <=> 3-amino-3-deoxy-D-fructose 6-phosphate + D-ribose 5-phosphate  (intracellular)
   Genes: MMS_A0410
   KEGG R06590

Subsystem: Biosynthesis of ansamycins